Terpenoid backbone biosynthesis in Enterococcus faecium E1552
Subsystem of AGORA2 Enterococcus faecium E1552, a genome-scale metabolic model of Enterococcus faecium E1552, version 2.01. It holds 12 reactions and 5 genes.

- Glyceraldehyde 3-phosphate + H+ + Pyruvate -> CO2 + 1-deoxy-D-xylulose 5-phosphate in the cytosol. 1-deoxy-D-xylulose 5-phosphate synthase (EC 4.1.3.37), encoded by 1138895.3.808.peg. MetaNetX MNXR55306.
- 1-deoxy-D-xylulose 5-phosphate + H+ + NADPH -> 2-C-methyl-D-erythritol 4-phosphate + NADP+ in the cytosol. 1-deoxy-D-xylulose reductoisomerase (EC 1.1.1.267), no gene assigned.
- 2-C-methyl-D-erythritol 4-phosphate + CTP + H+ -> 4-(cytidine 5-diphospho)-2-C-methyl-D-erythritol + Diphosphate in the cytosol. 2-C-methyl-D-erythritol 4-phosphate cytidylyltransferase (EC 2.7.7.60), encoded by OI3_RS16880. MetaNetX MNXR69431.
- 4-(cytidine 5-diphospho)-2-C-methyl-D-erythritol + ATP -> 2-phospho-4-(cytidine 5-diphospho)-2-C-methyl-D-erythritol + ADP + H+ in the cytosol. 4-(cytidine 5-diphospho)-2-C-methyl-D-erythritol kinase (EC 2.7.1.148), encoded by OI3_RS14100. MetaNetX MNXR1102.
- 2-phospho-4-(cytidine 5-diphospho)-2-C-methyl-D-erythritol -> 2-C-methyl-D-erythritol 2,4-cyclodiphosphate + CMP in the cytosol. 2-C-methyl-D-erythritol 2,4-cyclodiphosphate synthase (EC 4.6.1.12), no gene assigned. MetaNetX MNXR3474.
- 2-C-methyl-D-erythritol 2,4-cyclodiphosphate + NADH -> 1-hydroxy-2-methyl-2-(E)-butenyl 4-diphosphate + H2O + NAD+ in the cytosol. 2C-methyl-D-erythritol 2,4 cyclodiphosphate dehydratase (EC 1.17.7.1), no gene assigned. MetaNetX MNXR55700.
- 1-hydroxy-2-methyl-2-(E)-butenyl 4-diphosphate + H+ + NADH -> Dimethylallyl diphosphate + H2O + NAD+ in the cytosol. 1-hydroxy-2-methyl-2-(E)-butenyl 4-diphosphate reductase (dmpp) (EC 1.17.1.2), no gene assigned. MetaNetX MNXR68731.
- 2-trans,6-trans,10-trans-geranylgeranyl diphosphate(3-) + Isopentenyl diphosphate -> all-trans-Pentaprenyl diphosphate + Diphosphate in the cytosol. geranylgeranyltranstransferase (EC 2.5.1.81), encoded by OI3_RS13685 or OI3_RS13680. MetaNetX MNXR71442.
- Isopentenyl diphosphate + all-trans-Pentaprenyl diphosphate -> all-trans-Hexaprenyl diphosphate + Diphosphate in the cytosol. trans-pentaprenyltranstransferase (EC 2.5.1.90), encoded by OI3_RS13685 or OI3_RS13680. MetaNetX MNXR74519.
- all-trans-Hexaprenyl diphosphate + Isopentenyl diphosphate -> all-trans-Heptaprenyl diphosphate + Diphosphate in the cytosol. trans-hexaprenyltranstransferase (EC 2.5.1.30), encoded by OI3_RS13680 and OI3_RS13685. MetaNetX MNXR69238.
- all-trans-Heptaprenyl diphosphate + Isopentenyl diphosphate -> all-trans-Octaprenyl diphosphate + Diphosphate in the cytosol. all-trans-Heptaprenyltransferase (EC 2.5.1.90), no gene assigned. MetaNetX MNXR74518.
- Farnesyl diphosphate + 4 Isopentenyl diphosphate -> all-trans-Heptaprenyl diphosphate + 4 Diphosphate in the cytosol. prenyl transferase (EC 2.5.1.30), no gene assigned.